Methylglyoxal Metabolism in an organism or community that the file does not name
Subsystem of 2015_10_15_model (marichards/methanococcus), a genome-scale metabolic model of an organism or community that the file does not name. It holds 9 reactions and 3 genes.

- H2O + NAD + Glyoxalate <=> 2 H+ + NADH + Oxalate in the cytosol. aldehyde dehydrogenase (glyoxylate, NAD), no gene assigned.
- H2O + D-fructose-1,6-bisphosphate <=> H+ + Phosphate + D-fructose-1-phosphate in the cytosol. D-Fructose 1,6-bisphosphate phosphohydrolase (EC 3.1.3.68), no gene assigned.
- Phosphate + D-fructose-1-phosphate => Glycerone-phosphate + Glyceraldehyde3-phosphate in the cytosol. D-Fructose-6-phosphate D-glyceraldehyde-3-phosphate-lyase, encoded by mmp0293.
- Pyruvate + Formaldehyde <=> CO2 + Glycerone-phosphate in the cytosol. Glycerone-phosphate synthase, encoded by mmp0142.
- Glyceraldehyde3-phosphate <=> Phosphate + 2-Oxopropanal in the cytosol. 2-Oxopropanal synthase, encoded by mmp0687.
- D-fructose-1,6-bisphosphate + 2-Oxopropanal => Glyceraldehyde3-phosphate + 6-deoxy-5-ketofructose 1-phosphate in the cytosol. 6-Deoxy-5-ketofructose-1-phosphate synthase (Fructose-1,6-bisphosphate utilizing), encoded by mmp0293.
- D-fructose-1-phosphate + 2-Oxopropanal => Glyceraldehyde3-phosphate + 6-deoxy-5-ketofructose 1-phosphate in the cytosol. 6-Deoxy-5-ketofructose-1-phosphate synthase (Fructose-1-phosphate utilizing), encoded by mmp0293.
- NADP + L-Lactaldehyde <=> H+ + NADPH + 2-Oxopropanal in the cytosol. (S)-Lactaldehyde:NADP+ oxidoreductase (EC 1.2.1.49), no gene assigned.
- Coenzyme F420 + L-Lactaldehyde => H+ + Reduced coenzyme F420 + 2-Oxopropanal in the cytosol. (S)-Lactaldehyde:F420 oxidoreductase, no gene assigned.

Genes: mmp0293, mmp0687, mmp0142